Selenocompound metabolism in Streptococcus salivarius (strain 57.I)
Subsystem of Path2Models BMID000000142758, a genome-scale metabolic model of Streptococcus salivarius (strain 57.I). It holds 9 reactions and 7 genes.
The model assigns no subsystems; reactions are grouped by the KEGG pathway of their KEGG reaction, so a group may be only a fragment of its pathway. Arrows are two-way because the pipeline did not curate directions.

1. Hydrogen selenide:NADP+ oxidoreductase (MNXR15372_i), EC 1.8.1.2, 1.8.1.9
   2 H(+) + 3 H2O + 3 NADP(+) + hydrogen selenide <-> 5 H(+) + selenous acid + 3 NADPH  (intracellular)
   Genes: Ssal_00386 or Ssal_00650

2. Selenomethionine:tRNAMet ligase (AMP-forming) (MNXR59708_i), EC 6.1.1.10
   diphosphate(3-) + AMP + Sem-tRNA(Met) <-> L-selenomethionine + ATP + tRNA(Met)  (intracellular)
   Genes: Ssal_01745

3. 5-methyltetrahydropteroyltri-L-glutamate:L-selenohomocysteine Se-methyltransferase (MNXR61122_i), EC 2.1.1.13, 2.1.1.14
   5 H(+) + L-selenomethionine + tetrahydropteroyltri-L-glutamate(4-) <-> 5 H(+) + selenohomocysteine + 5-methyltetrahydropteroyltri-L-glutamate(4-)  (intracellular)
   Genes: Ssal_00933

4. Selenocystathionine L-homocysteine-lyase (deaminating) (MNXR15847_i), EC 4.4.1.8
   2 H(+) + NH4(+) + pyruvate + selenohomocysteine <-> 2 H(+) + L-selenocystathionine + H2O  (intracellular)
   Genes: Ssal_01839

5. O-phosphorylhomoserine:selenocysteine Se-(3-amino-3-carboxypropyl)transferase (MNXR15849_i), EC 2.5.1.-, 2.5.1.48
   H(+) + O-phosphonato-L-homoserine(2-) + L-selenocysteine zwitterion <-> H(+) + L-selenocystathionine + phosphate  (intracellular)
   Genes: Ssal_01840

6. O4-succinyl-L-homoserine:L-selenocysteine Se-(3-amino-3-carboxypropyl)transferase (MNXR11613_i), EC 2.5.1.48
   H(+) + L-selenocystathionine + succinate(2-) <-> L-selenocysteine zwitterion + O-succinyl-L-homoserinate(1-)  (intracellular)
   Genes: Ssal_01840

7. L-selenocysteine selenide-lyase (L-alanine-forming) (MNXR57189_i), EC 4.4.1.16
   H(+) + L-alanine zwitterion + an oxidized electron acceptor + hydrogen selenide <-> AH2 + L-selenocysteine zwitterion  (intracellular)
   Genes: Ssal_02008

8. Se-methyl-L-selenocysteine methaneselenol-lyase (deaminating; pyruvate-forming) (MNXR61123_i), EC 4.4.1.16
   H2O + Se-methyl-L-selenocysteine zwitterion <-> NH4(+) + pyruvate + methylselenol  (intracellular)
   Genes: Ssal_02008

9. methaneselenol:NADP+ oxidoreductase (MNXR61128_i), EC 1.8.1.9
   2 H2O + 2 NADP(+) + methylselenol <-> 2 H(+) + Methylselenic acid + 2 NADPH  (intracellular)
   Genes: Ssal_00386 or Ssal_00650

Genes: Ssal_00386, Ssal_00650, Ssal_01745, Ssal_01840, Ssal_02008, Ssal_01839, Ssal_00933